One subsystem of TBhypo3219 (celawson87/reverseEcology), a genome-scale metabolic model of an organism or community that the file does not name: 13 reactions and 15 genes.
The model file names no subsystems; reactions are grouped by the subsystem or pathway that their identifiers have in BiGG, VMH, KEGG or MetaCyc, so a group may be only a fragment of its pathway.

reaction | equation | compartment | EC | gene rule | PMID
Phosphoenolpyruvate:D-erythrose-4-phosphate | H2O + Phosphoenolpyruvate + D-Erythrose4-phosphate -> Phosphate + H+ + DAHP | cytosol | 2.5.1.54, 4.1.2.15 | unknown genes and TBhypo3219_CDS_1380 | -
2-Dehydro-3-deoxy-D-arabino-heptonate 7-phosphate phosphate-lyase | DAHP -> Phosphate + H+ + 5-Dehydroquinate | cytosol | 4.2.3.4 | TBhypo3219_CDS_1680 | -
3-Dehydroquinate hydro-lyase | 5-Dehydroquinate -> H2O + 3-Dehydroshikimate | cytosol | 4.2.1.10 | TBhypo3219_CDS_1679 | -
5-O-(1-Carboxyvinyl)-3-phosphoshikimate phosphate-lyase | 5-O--1-Carboxyvinyl-3-phosphoshikimate -> Phosphate + H+ + Chorismate | cytosol | 4.2.3.5 | TBhypo3219_CDS_1682 | -
Chorismate pyruvate-lyase (amino-accepting) | NH3 + Chorismate -> H2O + Pyruvate + H+ + Anthranilate | cytosol | 4.1.3.27 | TBhypo3219_CDS_2192 and TBhypo3219_CDS_2191 | -
N-(5-Phospho-D-ribosyl)anthranilate:pyrophosphate | Anthranilate + PRPP -> PPi + N-5-phosphoribosyl-anthranilate | cytosol | 2.4.2.18 | TBhypo3219_CDS_2190 | -
N-(5-Phospho-beta-D-ribosyl)anthranilate ketol-isomerase | N-5-phosphoribosyl-anthranilate <-> 1-(2-carboxyphenylamino)-1-deoxyribulose 5-phosphate | cytosol | 5.3.1.24 | TBhypo3219_CDS_2187 | -
1-(2-Carboxyphenylamino)-1-deoxy-D-ribulose-5-phosphate | H+ + 1-(2-carboxyphenylamino)-1-deoxyribulose 5-phosphate -> H2O + CO2 + Indoleglycerol phosphate | cytosol | 4.1.1.48 | TBhypo3219_CDS_2188 | -
(1S,2R)-1-C-(indol-3-yl)glycerol 3-phosphate | Indoleglycerol phosphate <-> Glyceraldehyde3-phosphate + indol | cytosol | 4.1.2.8, 4.2.1.20 | TBhypo3219_CDS_1655 and (TBhypo3219_CDS_1654 or TBhypo3219_CDS_2186 or TBhypo3219_CDS_404) | -
L-Serine hydro-lyase (adding indoleglycerol-phosphate) | L-Serine + indol -> H2O + L-Tryptophan | cytosol | 4.2.1.122, 4.2.1.20 | TBhypo3219_CDS_1655 and (TBhypo3219_CDS_1654 or TBhypo3219_CDS_2186 or TBhypo3219_CDS_404) | -
Chorismate pyruvate-lyase (amino-accepting) | L-Glutamine + Chorismate -> Pyruvate + L-Glutamate + H+ + Anthranilate | cytosol | 4.1.3.27 | TBhypo3219_CDS_2192 and TBhypo3219_CDS_2191 | -
Chorismate pyruvatemutase | Chorismate -> Prephenate | cytosol | 5.4.99.5 | TBhypo3219_CDS_2505 | -
Prephenate hydro-lyase (decarboxylating) | H+ + Prephenate -> H2O + CO2 + Phenylpyruvate | cytosol | 4.2.1.51, 4.2.1.91 | TBhypo3219_CDS_1688 | -

Subsystem: Phenylalanine, tyrosine and tryptophan biosynthesis